A KEGG organism pathway
Organism: Pseudonocardia sp. HH130630-07 (Prokaryotes > Bacteria > Actinomycetota > Pseudonocardia)
Genes are placed on KEGG's reference pathway by orthology. The organism may not use every step.
Only part of this genome's gene assignments is listed here.

Reactions:
- 1-Carboxybiuret => Urea-1,3-dicarboxylate. 1-Carboxybiuret + H2O <=> Urea-1,3-dicarboxylate + Ammonia (R12333, EC 3.5.1.131). Catalysed by 1-carboxybiuret hydrolase: AFB00_09665.

Name of this pathway: Atrazine degradation - Pseudonocardia sp. HH130630-07
KEGG pathway phh00791
Class: Metabolism > Xenobiotics biodegradation and metabolism
